Methane metabolism in Ligilactobacillus salivarius str. Ren
Subsystem of Lactobacillus salivarius str. Ren (Tjmoutinho/Lactobacillus), a genome-scale metabolic model of Ligilactobacillus salivarius str. Ren. It holds 3 reactions and 5 genes.
The model file names no subsystems; reactions are grouped by the subsystem or pathway that their identifiers have in BiGG, VMH, KEGG or MetaCyc, so a group may be only a fragment of its pathway.

1. ATP:D-fructose-6-phosphate 1-phosphotransferase (rxn00545_c), EC 2.7.1.11
   ATP + D-fructose-6-phosphate <-> ADP + H+ + D-fructose-1,6-bisphosphate  (cytosol)
   Genes: 1194971_._3_._peg_._814 or (1194971_._3_._peg_._1577 or 1194971_._3_._peg_._523)

2. D-Fructose-1,6-bisphosphate 1-phosphohydrolase (rxn00549_c), EC 3.1.3.11
   H2O + D-fructose-1,6-bisphosphate -> Phosphate + D-fructose-6-phosphate  (cytosol)
   Genes: 1194971_._3_._peg_._1787

3. D-fructose-1,6-bisphosphate D-glyceraldehyde-3-phosphate-lyase (glycerone-phosphate-forming) (rxn00786_c), EC 4.1.2.13
   D-fructose-1,6-bisphosphate <-> Glycerone-phosphate + Glyceraldehyde3-phosphate  (cytosol)
   Genes: 1194971_._3_._peg_._418